akk_GCF_018847155.1 (Zhangjyfree/fast-mic-manuscript): S-(6-hydroxy-4-methylhexan-4-yl)-L-cysteinylglycine degradation
Organism: an organism or community that the file does not name
7 reactions and 6 genes.

reaction | equation | compartment | EC | gene rule | PMID
L-Cysteine hydrogen-sulfide-lyase (deaminating; pyruvate-forming) | H2O + L-Cysteine → H+ + Pyruvate + NH3 + H2S | cytosol | 4.4.1.13 | NZ_CP072024_1_1976 or NZ_CP072024_1_2173 or NZ_CP072024_1_2190 or NZ_CP072024_1_2284 or NZ_CP072024_1_405 or NZ_CP072024_1_955 | -
L-Cystine L-Cysteine-lyase (deaminating) | H2O + L-Cystine ⇌ Pyruvate + NH3 + Thiocysteine | cytosol | 4.4.1.13 | NZ_CP072024_1_1976 or NZ_CP072024_1_2173 or NZ_CP072024_1_2190 or NZ_CP072024_1_2284 or NZ_CP072024_1_405 or NZ_CP072024_1_955 | -
Cystathionine L-homocysteine-lyase (deaminating) | H2O + Cystathionine → Pyruvate + NH3 + Homocysteine | cytosol | 4.4.1.13 | NZ_CP072024_1_1976 or NZ_CP072024_1_2190 or NZ_CP072024_1_2284 or NZ_CP072024_1_955 | -
Selenocystathionine L-homocysteine-lyase (deaminating) | H2O + Selenocystathionine → Pyruvate + NH3 + Selenohomocysteine | cytosol | 4.4.1.13 | NZ_CP072024_1_1976 or NZ_CP072024_1_2190 or NZ_CP072024_1_2284 or NZ_CP072024_1_955 | -
S-Alkyl-L-cysteine alkylthiol-lyase (deaminating) | H2O + H+ + S-Alkyl-L-cysteine → Pyruvate + NH3 + Alkyl thiol | cytosol | 4.4.1.13 | NZ_CP072024_1_1976 or NZ_CP072024_1_2190 or NZ_CP072024_1_2284 or NZ_CP072024_1_955 | -
RS-CH2-CH(NH3+)COO- thiol-lyase (deaminating) | H2O + H+ + S-Aryl-L-cysteine → Pyruvate + NH3 + RSH | cytosol | 4.4.1.13 | NZ_CP072024_1_1976 or NZ_CP072024_1_2190 or NZ_CP072024_1_2284 or NZ_CP072024_1_955 | -
L-cystathionine L-homocysteine-lyase (deaminating; pyruvate-forming) | H2O + (2R)-2-azaniumyl-4-{[(2R)-2-azaniumyl-2-carboxylatoethyl]sulfanyl}butanoate → Pyruvate + NH3 + Homocysteine | cytosol | 4.4.1.13 | NZ_CP072024_1_1976 or NZ_CP072024_1_2190 or NZ_CP072024_1_2284 or NZ_CP072024_1_955 | -